# Glutathione metabolism - Enterobacter sp. 638
KEGG pathway ent00480
Organism: Enterobacter sp. 638 (Prokaryotes > Bacteria > Enterobacteria > Enterobacter)
Derived from the reference map by orthology, which does not show that the pathway is active here.
Class: Metabolism > Metabolism of other amino acids

[Glutathione biosynthesis, glutamate => glutathione (module M00118, complete in this genome)]
1. L-Glutamate => gamma-L-Glutamyl-L-cysteine. ATP + L-Glutamate + L-Cysteine <=> ADP + Orthophosphate + gamma-L-Glutamyl-L-cysteine (R00894, EC 6.3.2.2). Catalysed by glutamate---cysteine ligase: Ent638_3168; glutamate---cysteine ligase / carboxylate-amine ligase: Ent638_1085.
2. gamma-L-Glutamyl-L-cysteine => Glutathione. ATP + gamma-L-Glutamyl-L-cysteine + Glycine <=> ADP + Orthophosphate + Glutathione (R00497, EC 6.3.2.3). Catalysed by glutathione synthase: Ent638_3351.

[Further reactions]
- 5-Oxoproline => L-Glutamate. ATP + 5-Oxoproline + 2 H2O <=> ADP + Orthophosphate + L-Glutamate (R00251, EC 3.5.2.9). Catalysed by 5-oxoprolinase (ATP-hydrolysing) subunit A: Ent638_1216; 5-oxoprolinase (ATP-hydrolysing) subunit B: Ent638_1214; 5-oxoprolinase (ATP-hydrolysing) subunit C: Ent638_1215.
- NADPH + Glutathione disulfide => NADP+ + Glutathione. 2 Glutathione + NADP+ <=> Glutathione disulfide + NADPH + H+ (R00115, EC 1.8.1.7). Catalysed by glutathione reductase (NADPH): Ent638_3913.
- Glutathione => Glutathione disulfide. Hydrogen peroxide + 2 Glutathione <=> Glutathione disulfide + 2 H2O (R00274, EC 1.11.1.9). Catalysed by glutathione peroxidase: Ent638_1732, Ent638_2699.
- Glutathione => Cys-Gly + L-Glutamate. Glutathione + H2O <=> Cys-Gly + L-Glutamate (R00494, EC 3.4.19.13). Catalysed by gamma-glutamyltranspeptidase / glutathione hydrolase: Ent638_0756, Ent638_3850.
- Cys-Gly => Glycine + L-Cysteine. Cys-Gly + H2O <=> L-Cysteine + Glycine (R00899, EC 3.4.11.1, 3.4.11.2, 3.4.11.23, 3.4.13.-). Catalysed by leucyl aminopeptidase: Ent638_2983, Ent638_3648; aminopeptidase N: Ent638_1451; dipeptidase D: Ent638_0763; PepB aminopeptidase: Ent638_3020.
- Glutathione + L-Amino acid => (5-L-Glutamyl)-L-amino acid + Cys-Gly. Glutathione + L-Amino acid <=> Cys-Gly + (5-L-Glutamyl)-L-amino acid (R01262, EC 2.3.2.2). Catalysed by gamma-glutamyltranspeptidase / glutathione hydrolase: Ent638_0756, Ent638_3850.
- Spermidine + Glutathione => Glutathionylspermidine. ATP + Glutathione + Spermidine <=> ADP + Orthophosphate + Glutathionylspermidine (R01917, EC 6.3.1.8). Catalysed by glutathionylspermidine amidase/synthetase: Ent638_3393.
- Glutathionylspermidine => Spermidine + Glutathione. Glutathionylspermidine + H2O <=> Glutathione + Spermidine (R01918, EC 3.5.1.78). Catalysed by glutathionylspermidine amidase/synthetase: Ent638_3393.
- RX + Glutathione => R-S-Glutathione. RX + Glutathione <=> Halide + R-S-Glutathione (R03522, EC 2.5.1.18). Catalysed by glutathione S-transferase: Ent638_0268, Ent638_1329, Ent638_1813, Ent638_2850.
- R-S-Glutathione => R-S-Cysteinylglycine + L-Glutamate. R-S-Glutathione + H2O <=> R-S-Cysteinylglycine + L-Glutamate (R03916, EC 2.3.2.2). Catalysed by gamma-glutamyltranspeptidase / glutathione hydrolase: Ent638_0756, Ent638_3850.
- R-S-Cysteinylglycine => S-Substituted L-cysteine + Glycine. R-S-Cysteinylglycine + H2O <=> S-Substituted L-cysteine + Glycine (R04951, EC 3.4.11.1, 3.4.11.2, 3.4.11.23, 3.4.13.-). Catalysed by leucyl aminopeptidase: Ent638_2983, Ent638_3648; aminopeptidase N: Ent638_1451; dipeptidase D: Ent638_0763; PepB aminopeptidase: Ent638_3020.
- Glutathione <=> Cys-Gly + 5-Oxoproline (R11861, EC 4.3.2.7). Catalysed by glutathione-specific gamma-glutamylcyclotransferase: Ent638_2330.
- NADP+ => NADPH. Isocitrate + NADP+ <=> 2-Oxoglutarate + CO2 + NADPH + H+ (R00267, EC 1.1.1.42). Catalysed by isocitrate dehydrogenase: Ent638_1649.
- NADP+ => NADPH. 6-Phospho-D-gluconate + NADP+ <=> D-Ribulose 5-phosphate + CO2 + NADPH + H+ (R01528, EC 1.1.1.44). Catalysed by 6-phosphogluconate dehydrogenase: Ent638_2642.
- NADP+ => NADPH. beta-D-Glucose 6-phosphate + NADP+ <=> D-Glucono-1,5-lactone 6-phosphate + NADPH + H+ (R02736, EC 1.1.1.363, 1.1.1.49). Catalysed by glucose-6-phosphate 1-dehydrogenase: Ent638_2421.
- L-Ornithine => Putrescine. L-Ornithine <=> Putrescine + CO2 (R00670, EC 4.1.1.17). Catalysed by ornithine decarboxylase: Ent638_1205, Ent638_3380.
- Putrescine => Spermidine. S-Adenosylmethioninamine + Putrescine <=> 5'-Methylthioadenosine + Spermidine (R01920, EC 2.5.1.16). Catalysed by spermidine synthase: Ent638_0669.
- Cadaverine => Aminopropylcadaverine. S-Adenosylmethioninamine + Cadaverine <=> 5'-Methylthioadenosine + Aminopropylcadaverine (R08359, EC 2.5.1.16). Catalysed by spermidine synthase: Ent638_0669.

[Compounds on the reference map, across all species]
NADPH; NADP+; Acetyl-CoA; L-Glutamate; Glycine; Glutathione; Ascorbate; L-Ornithine; L-Cysteine; Glutathione disulfide; Putrescine; L-Amino acid; Spermidine; gamma-L-Glutamyl-L-cysteine; Spermine; RX; Cys-Gly; Cadaverine; 5-Oxoproline; Trypanothione; R-S-Glutathione; Trypanothione disulfide; Bis-gamma-glutamylcystine; (5-L-Glutamyl)-L-amino acid; Dehydroascorbate; S-Substituted L-cysteine; S-Substituted N-acetyl-L-cysteine; R-S-Cysteinylglycine; Glutathionylspermidine; Glutathionylspermine; Bis(glutathionyl)spermine; Bis(glutathionyl)spermine disulfide; Aminopropylcadaverine; Glutathionylaminopropylcadaverine; Homotrypanothione; Homotrypanothione disulfide; Tryparedoxin; Tryparedoxin disulfide

[Modules complete in this genome]
- Glutathione biosynthesis, glutamate => glutathione (M00118)

[Related pathways]
- Arginine biosynthesis; Alanine, aspartate and glutamate metabolism; Cysteine and methionine metabolism; Taurine and hypotaurine metabolism; Cyanoamino acid metabolism
